Biosynthesis of amino acids - Mycolicibacterium sp. ELW1
KEGG pathway myce01230
Organism: Mycolicibacterium sp. ELW1
The steps and any description are KEGG's general ones. This genome's genes are matched to them by orthology.
Only part of this genome's gene assignments is listed here.
Class: Pathway map

This map presents a modular architecture of the biosynthesis pathways of twenty amino acids, which may be viewed as consisting of the core part and its extensions. The core part is the KEGG module for conversion of three-carbon compounds from glyceraldehyde-3P to pyruvate, together with the pathways around serine and glycine. This KEGG module is the most conserved one in the KEGG MODULE database and is found in almost all the completely sequenced genomes. The extensions are the pathways containing the reaction modules RM001, RM033, RM032, and RM002 for biosynthesis of branched-chain amino acids (left) and basic amino acids (bottom), and the pathways for biosynthesis of histidine and aromatic amino acids (top right). It is interesting to note that the so-called essential amino acids that cannot be synthesized in human and other organisms generally appear in these extensions. Furthermore, the bottom extension of basic amino acids appears to be most divergent containing multiple pathways for lysine biosynthesis and multiple gene sets for arginine biosynthesis.

Reactions
Pyruvate => (S)-2-Acetolactate. (S)-2-Acetolactate + CO2 <=> 2 Pyruvate (R00226, EC 2.2.1.6). Catalysed by acetolactate synthase I/III small subunit: ilvN (ACRDU6_22950).
2-Oxobutanoate => (S)-2-Aceto-2-hydroxybutanoate. Pyruvate + 2-Oxobutanoate <=> (S)-2-Aceto-2-hydroxybutanoate + CO2 (R08648, EC 2.2.1.6). Catalysed by acetolactate synthase I/III small subunit: ilvN.
LL-2,6-Diaminoheptanedioate <=> meso-2,6-Diaminoheptanedioate (R02735, EC 5.1.1.7). Catalysed by diaminopimelate epimerase: dapF (ACRDU6_21625).
2,3,4,5-Tetrahydrodipicolinate => N-Succinyl-2-L-amino-6-oxoheptanedioate. Succinyl-CoA + 2,3,4,5-Tetrahydrodipicolinate + H2O <=> CoA + N-Succinyl-2-L-amino-6-oxoheptanedioate (R04365, EC 2.3.1.117). Catalysed by 2,3,4,5-tetrahydropyridine-2,6-dicarboxylate N-succinyltransferase: dapD (ACRDU6_10930).
N-Acetyl-L-glutamate => N-Acetyl-L-glutamate 5-phosphate. ATP + N-Acetyl-L-glutamate <=> ADP + N-Acetyl-L-glutamate 5-phosphate (R02649, EC 2.7.2.8). Catalysed by acetylglutamate kinase: argB (ACRDU6_16240).
N-Acetyl-L-glutamate 5-phosphate => N-Acetyl-L-glutamate 5-semialdehyde. N-Acetyl-L-glutamate 5-semialdehyde + Orthophosphate + NADP+ <=> N-Acetyl-L-glutamate 5-phosphate + NADPH + H+ (R03443, EC 1.2.1.38). Catalysed by N-acetyl-gamma-glutamyl-phosphate reductase: argC (ACRDU6_16230).
2-Dehydro-3-deoxy-D-arabino-heptonate 7-phosphate => 3-Dehydroquinate. 2-Dehydro-3-deoxy-D-arabino-heptonate 7-phosphate <=> 3-Dehydroquinate + Orthophosphate (R03083, EC 4.2.3.4). Catalysed by 3-dehydroquinate synthase: aroB (ACRDU6_20265).
Glycerone phosphate <=> D-Glyceraldehyde 3-phosphate. D-Glyceraldehyde 3-phosphate <=> Glycerone phosphate (R01015, EC 5.3.1.1). Catalysed by triosephosphate isomerase (TIM): tpiA (ACRDU6_19895).
D-Glyceraldehyde 3-phosphate <=> 3-Phospho-D-glyceroyl phosphate. D-Glyceraldehyde 3-phosphate + Orthophosphate + NAD+ <=> 3-Phospho-D-glyceroyl phosphate + NADH + H+ (R01061, EC 1.2.1.12). Catalysed by glyceraldehyde 3-phosphate dehydrogenase (phosphorylating): gap (ACRDU6_19905).
L-Threonine => 2-Oxobutanoate. L-Threonine <=> 2-Oxobutanoate + Ammonia (R00996, EC 4.3.1.19). Catalysed by threonine dehydratase: ilvA (ACRDU6_19435).
L-Methionine => S-Adenosyl-L-methionine. Orthophosphate + Diphosphate + S-Adenosyl-L-methionine <=> ATP + L-Methionine + H2O (R00177, EC 2.5.1.6). Catalysed by S-adenosylmethionine synthetase: metK (ACRDU6_20115).
O-Phospho-L-serine => L-Serine. O-Phospho-L-serine + H2O <=> L-Serine + Orthophosphate (R00582, EC 3.1.3.3). Catalysed by phosphoserine phosphatase: serB (ACRDU6_23285).
L-Serine => O-Acetyl-L-serine. L-Serine + Acetyl-CoA <=> O-Acetyl-L-serine + CoA (R00586, EC 2.3.1.30). Catalysed by serine O-acetyltransferase: epsC (ACRDU6_01920).
L-Glutamine => L-Glutamate. 2 L-Glutamate + NADP+ <=> L-Glutamine + 2-Oxoglutarate + NADPH + H+ (R00114, EC 1.4.1.13). Catalysed by glutamate synthase (NADPH) large chain: gltB (ACRDU6_02395), gltB (ACRDU6_15730).
L-Serine => Pyruvate. L-Serine <=> Pyruvate + Ammonia (R00220, EC 4.3.1.19). Catalysed by threonine dehydratase: ilvA.

Modules complete in this genome
Isoleucine biosynthesis, threonine => 2-oxobutanoate => isoleucine (M00570)
